Path2Models BMID000000142528: Glycine, serine and threonine metabolism
Organism: Streptococcus suis (strain JS14)
20 reactions and 20 genes.
The model assigns no subsystems; reactions are grouped by the KEGG pathway of their KEGG reaction, so a group may be only a fragment of its pathway. Arrows are two-way because the pipeline did not curate directions.

1. ATP:L-aspartate 4-phosphotransferase (MNXR861_i), EC 2.7.2.4
   ATP + L-aspartate(1-) ⇌ 4-phosphonato-L-aspartic acid(2-) + ADP  (intracellular)
   Genes: SSUJS14_1770

2. L-Aspartate-4-semialdehyde:NADP+ oxidoreductase (phosphorylating) (MNXR832_i), EC 1.2.1.11
   H(+) + 4-phosphonato-L-aspartic acid(2-) + NADPH ⇌ L-aspartate 4-semialdehyde + NADP(+) + phosphate  (intracellular)
   Genes: SSUJS14_0805

3. L-Homoserine:NAD+ oxidoreductase (MNXR3044_i), EC 1.1.1.3
   H(+) + NADH(2-) + L-aspartate 4-semialdehyde ⇌ L-homoserine zwitterion + NAD(+)  (intracellular)
   Genes: SSUJS14_0884

4. ATP:L-homoserine O-phosphotransferase (MNXR3047_i), EC 2.7.1.39
   H(+) + O-phosphonato-L-homoserine(2-) + ADP ⇌ ATP + L-homoserine zwitterion  (intracellular)
   Genes: SSUJS14_0885

5. L-homoserine:NADP+ oxidoreductase (MNXR3045_i), EC 1.1.1.3
   H(+) + L-aspartate 4-semialdehyde + NADPH ⇌ L-homoserine zwitterion + NADP(+)  (intracellular)
   Genes: SSUJS14_0884

6. 3-Phospho-D-glycerate:NAD+ 2-oxidoreductase (MNXR4184_i), EC 1.1.1.95
   H(+) + NADH(2-) + 3-phospho-hydroxypyruvate ⇌ 3-phospho-D-glycerate + NAD(+)  (intracellular)
   Genes: SSUJS14_0756

7. 2-Phospho-D-glycerate 2,3-phosphomutase (MNXR4195_i), EC 5.4.2.1, 5.4.2.4
   3-phospho-D-glycerate ⇌ 2-phospho-D-glycerate  (intracellular)
   Genes: SSUJS14_0283 or SSUJS14_0483 or SSUJS14_1610

8. ATP:(R)-glycerate 3-phosphotransferase (MNXR2756_i), EC 2.7.1.31
   H(+) + 3-phospho-D-glycerate + ADP ⇌ D-glycerate + ATP  (intracellular)
   Genes: SSUJS14_1474

9. dihydrolipoylprotein:NAD+ oxidoreductase (MNXR2572_i), EC 1.8.1.4
   H(+) + NADH(2-) + lipoylprotein ⇌ dihydrolipoylprotein + NAD(+)  (intracellular)
   Genes: SSUJS14_1796

10. S-aminomethyldihydrolipoylprotein:(6S)-tetrahydrofolate aminomethyltransferase (ammonia-forming) (MNXR55550_i), EC 2.1.2.10
   NH4(+) + dihydrolipoylprotein + (6R)-5,10-methylenetetrahydrofolate ⇌ (6S)-5,6,7,8-tetrahydrofolate + S(8)-aminomethyldihydrolipoylprotein  (intracellular)
   Genes: SSUJS14_0933

11. 5,10-Methylenetetrahydrofolate:glycine hydroxymethyltransferase (MNXR2619_i), EC 2.1.2.1
   (6R)-5,10-methylenetetrahydrofolate + H2O + glycine ⇌ L-serine + (6S)-5,6,7,8-tetrahydrofolate  (intracellular)
   Genes: SSUJS14_0933

12. O-phospho-L-serine phosphohydrolase (MNXR4486_i), EC 3.1.3.2, 3.1.3.26, 3.1.3.3, 3.1.3.8
   H2O + O-phospho-L-serine ⇌ L-serine + phosphate  (intracellular)
   Genes: SSUJS14_1477

13. L-serine ammonia-lyase (MNXR4812_i), EC 4.2.1.13, 4.3.1.15, 4.3.1.17, 4.3.1.19
   NH4(+) + pyruvate ⇌ L-serine  (intracellular)
   Genes: SSUJS14_2117 or SSUJS14_2118 or SSUJS14_1842

14. L-Serine:glyoxylate aminotransferase (MNXR5465_i), EC 2.6.1.45
   L-serine + glyoxylate ⇌ glycine + 3-hydroxypyruvate  (intracellular)
   Genes: SSUJS14_0933

15. L-Allothreonine acetaldehyde-lyase (MNXR5056_i), EC 4.1.2.48, 4.1.2.49, 4.1.2.5
   glycine + acetaldehyde ⇌ L-allothreonine zwitterion  (intracellular)
   Genes: SSUJS14_0858

16. L-threonine acetaldehyde-lyase (glycine-forming) (MNXR5055_i), EC 4.1.2.48, 4.1.2.5
   glycine + acetaldehyde ⇌ L-threonine zwitterion  (intracellular)
   Genes: SSUJS14_0858

17. L-threonine ammonia-lyase (2-oxobutanoate-forming) (MNXR5058_i), EC 4.3.1.19
   NH4(+) + 2-oxobutanoate ⇌ L-threonine zwitterion  (intracellular)
   Genes: SSUJS14_1842

18. O-phospho-L-homoserine phosphate-lyase (adding water;L-threonine-forming) (MNXR5064_i), EC 4.2.3.1, 4.2.99.2
   O-phosphonato-L-homoserine(2-) + H2O ⇌ L-threonine zwitterion + phosphate  (intracellular)
   Genes: SSUJS14_0268

19. 3-Phosphoserine:2-oxoglutarate aminotransferase (MNXR32268_i), EC 2.6.1.52
   2-oxoglutarate + O-phospho-L-serine ⇌ 3-phospho-hydroxypyruvate + L-glutamate  (intracellular)
   Genes: SSUJS14_0754

20. Trimethylaminoacetate:L-homosysteine S-methyltransferase (MNXR949_i), EC 2.1.1.5
   homocysteine zwitterion + betaine ⇌ N,N-dimethylglycine zwitterion + L-methionine zwitterion  (intracellular)
   Genes: SSUJS14_1738 or SSUJS14_1983